A KEGG organism pathway
Organism: Chlamydia trachomatis G/11074 (Prokaryotes > Bacteria > Chlamydiota > Chlamydia)
Derived from the reference map by orthology, which does not show that the pathway is active here.

Genes:
- G11074_03410: formyltetrahydrofolate synthetase [K01934; EC 6.3.3.2]
- G11074_03215: dihydrofolate reductase [K00287; EC 1.5.1.3]
- G11074_02240: serine hydroxymethyltransferase [K00600; EC 2.1.2.1]

This pathway is Folate transport and metabolism - Chlamydia trachomatis G/11074.
KEGG pathway ctn04981
Class: Organismal Systems > Digestive system
